177416.18 (emmamglass/PATHGENN): Peptidoglycan biosynthesis
Organism: Francisella tularensis subsp. tularensis SCHU S4
6 reactions and 9 genes.
The model file names no subsystems; reactions are grouped by the subsystem or pathway that their identifiers have in BiGG, VMH, KEGG or MetaCyc, so a group may be only a fragment of its pathway.
The model names genes by KEGG entries, such as net:Neut_0908. These are probably homologs, not this organism's own genes.

1. Udp-N-Acetylmuramoyl-L-Alanyl-D-Glutamyl-L-Lysine:Alanyl-D-Alanine Ligase (Adp-Forming) (rxn03140_c), EC 6.3.2.10
   UDP-N-acetylmuramoyl-L-alanyl-D-glutamyl-L-lysine + ATP + Ala-Ala <=> UDP-N-acetylmuramoyl-L-alanyl-D-glutamyl-L-lysyl-D-alanyl-D-alanine + ADP + Phosphate + H+  (cytosol)
   Genes: net:Neut_0908 or halk:CUU95_12670 or ftu:FTT_0422

2. Undecaprenyl-diphosphate phosphohydrolase (rxn03901_c), EC 3.6.1.27
   Bactoprenyl diphosphate + H2O => Phosphate + 2 H+ + Undecaprenylphosphate  (cytosol)
   Genes: bthu:YBT1518_15075 or lyz:DCE79_17135 or psed:DM292_00360

3. Udpmurac(Oyl-L-Ala-D-Gamma-Glu-L-Lys-D-Ala-D-Ala):Undecaprenyl-Phosphate Phospho-N-Acetylmuramoyl-Pentapeptide-Transferase (rxn03903_c), EC 2.7.8.13
   UDPMurAc(oyl-L-Ala-D-gamma-Glu-L-Lys-D-Ala-D-Ala) + Undecaprenylphosphate <=> MurAc(oyl-L-Ala-D-gamma-Glu-L-Lys-D-Ala-D-Ala)-diphospho- undecaprenol + UMP  (cytosol)
   Genes: ftq:RO31_0510

4. Udp-N-Acetylmuramoyl-L-Alanyl-Gamma-D-Glutamyl-Meso-2,6-Diaminopimeloyl-D-Alanyl-D-Alanine:Undecaprenyl-Phosphate Phospho-N-Acetylmuramoyl-Pentapeptide-Transferase (rxn03904_c), EC 2.7.8.13
   Undecaprenylphosphate + UDP-N-acetylmuramoyl-L-alanyl-D-glutamyl-6-carboxy-L-lysyl-D-alanyl- D-alanine <=> UMP + Undecaprenyl-diphospho-N-acetylmuramoyl-L-alanyl-D-glutamyl-meso-2-6-diaminopimeloyl-D-alanyl-D-alanine  (cytosol)
   Genes: ftq:RO31_0510

5. Udp-N-Acetyl-D-Glucosamine:Undecaprenyl-Diphospho-N-Acetylmuramoyl-L-Alanyl-Gamma-D-Glutamyl-Meso-2,6-Diaminopimeloyl-D-Alanyl-D-Alanine 4-Beta-N-Acetylglucosaminlytransferase (rxn03408_c), EC 2.4.1.227
   Undecaprenyl-diphospho-N-acetylmuramoyl-L-alanyl-D-glutamyl-meso-2-6-diaminopimeloyl-D-alanyl-D-alanine + UDP-N-acetylglucosamine <=> Undecaprenyl-diphospho-N-acetylmuramoyl--N-acetylglucosamine-L-ala-D-glu-meso-2-6-diaminopimeloyl-D-ala-D-ala + UDP  (cytosol)
   Genes: lxy:O159_16300 or ftu:FTT_0811c

6. Udp-N-Acetyl-D-Glucosamine:N-Acetyl-Alpha-D-Muramyl(Oyl-L-Ala-Gamma-D-Glu-L-Lys-D-Ala-D-Ala)-Diphosphoundecaprenol 4-Beta-N-Acetylglucosaminlytransferase (rxn03933_c), EC 2.4.1.227
   MurAc(oyl-L-Ala-D-gamma-Glu-L-Lys-D-Ala-D-Ala)-diphospho- undecaprenol + UDP-N-acetylglucosamine <=> Undecaprenyl-diphospho-N-acetylmuramoyl-(N-acetylglucosamine)-L-alanyl-gamma-D-glutamyl-L-lysyl-D-alanyl-D-alanine + UDP  (cytosol)
   Genes: lxy:O159_16300 or ftu:FTT_0811c